Tryptophan metabolism in Staphylococcus haemolyticus
Subsystem of 1283.980 (emmamglass/Bacterial_Pathogens_GENRE_Database), a genome-scale metabolic model of Staphylococcus haemolyticus. It holds 12 reactions and 16 genes.
The model file names no subsystems; reactions are grouped by the subsystem or pathway that their identifiers have in BiGG, VMH, KEGG or MetaCyc, so a group may be only a fragment of its pathway.
Gene identifiers with a prefix, such as sha:SH0547, appear to be sequence matches in KEGG and can belong to other species.

- 5-Hydroxyindoleacetaldehyde + H2O + NAD <-> 5-Hydroxyindoleacetate + NADH + 2 H+ in the cytosol. 5-Hydroxyindoleacetaldehyde:NAD+ oxidoreductase (EC 1.2.1.3), encoded by sha:SH0547 or sha:SH0913 or sha:SH1033 or shh:ShL2_02157.
- Indole-3-acetamide + H2O -> NH3 + Indoleacetate in the cytosol. Indole Acetamide Hydrolase (EC 3.5.1.4), encoded by lagg:B0E33_10030 or vei:Veis_0353.
- Indoleacetaldehyde + H2O + NAD <-> Indoleacetate + NADH + 2 H+ in the cytosol. Indole-3-acetaldehyde:NAD+ oxidoreductase (EC 1.2.1.3), encoded by sha:SH0547 or sha:SH0913 or sha:SH1033 or shh:ShL2_02157.
- 2 3-Hydroxyanthranilate + 4 O2 -> 2 O2- + Cinnavalininate + 2 H2O2 + 2 H+ in the cytosol. Hydorogen-peroxide:hydrogen-peroxide oxidoreductase (EC 1.11.1.21, 1.11.1.6), encoded by shh:ShL2_01450 or rsa:RSal33209_0845.
- Indolepyruvate + H+ <-> CO2 + Indoleacetaldehyde in the cytosol. Indolepyruvate Decarboxylase (EC 4.1.1.43, 4.1.1.74), encoded by schr:DWB92_02035.
- N-Formylkynurenine + H2O <-> L-Kynurenine + Formate + H+ in the cytosol. Arylformamidase (EC 3.5.1.9), encoded by smu:SMU_1172c or kgy:EHF36_12685.
- 5-Hydroxy-N-formylkynurenine + H2O <-> 5-Hydroxykynurenine + Formate + H+ in the cytosol. Aryl-formylamine amidohydrolase (EC 3.5.1.9), encoded by smu:SMU_1172c or kgy:EHF36_12685.
- Formylanthranilate + H2O <-> Formate + H+ + Anthranilate in the cytosol. N-Formylanthranilate amidohydrolase (EC 3.5.1.9), encoded by smu:SMU_1172c or kgy:EHF36_12685.
- NAD + CoA + 2-Oxoadipate <-> NADH + CO2 + Glutaryl-CoA in the cytosol. 2-Oxoadipate Dehydrogenase Complex (EC 1.2.4.2, 1.8.1.4, 2.3.1.61), encoded by sha:SH1492.
- 2-Amino-3-carboxymuconate semialdehyde + H+ -> 2-Aminomuconate semialdehyde + CO2 in the cytosol. 2-Amino-3-carboxymuconate semialdehyde carboxy-lyase (EC 4.1.1.45), encoded by sti:Sthe_0108.
- Serotonin + Acetyl-CoA -> N-Acetylserotonin + CoA + H+ in the cytosol. Acetyl-CoA:aralkylamine N-acetyltransferase (EC 2.3.1.87), encoded by sxy:BE24_13175 or pek:FFJ24_003525.
- o-Aminomuconate + H2O -> NH3 + 4-Oxalocrotonate in the cytosol. 2-Aminomuconate Aminohydrolase (EC 3.5.99.5), encoded by mmai:sS8_3505.